M6_S346.asm1 (Gibbons-Lab/2023_cdiff_venturelli): Butanoate metabolism
Organism: an organism or community that the file does not name
17 reactions and 23 genes.
The model file names no subsystems; reactions are grouped by the subsystem or pathway that their identifiers have in BiGG, VMH, KEGG or MetaCyc, so a group may be only a fragment of its pathway.

1. AAAN
   Acetaldehyde + Acetyl-CoA + H+ + Nicotinamide adenine dinucleotide - reduced <=> S-acetoin + Coenzyme A + Nicotinamide adenine dinucleotide  (cytosol)
   Genes: M6_S346_k141_6_17 and M6_S346_k141_6_18 and M6_S346_k141_6_19 and M6_S346_k141_6_20

2. ACTD_1
   Diacetyl + Nicotinamide adenine dinucleotide - reduced + H+ => R Acetoin + Nicotinamide adenine dinucleotide  (cytosol)
   Genes: M6_S346_k141_97_329

3. 3-HYDROXYBUTYRATE-DEHYDROGENASE-RXN (BDH), EC 1.1.1.30
   (R)-3-Hydroxybutanoate + Nicotinamide adenine dinucleotide <=> Acetoacetate + H+ + Nicotinamide adenine dinucleotide - reduced  (cytosol)
   Genes: M6_S346_k141_59_384
   Rhea 20521, 20522; KEGG R01361; MetaNetX MNXR96232

4. Butyrate kinase (BUTKr), EC 2.7.2.7
   ATP + Butyrate (n-C4:0) <=> ADP + Butanoyl phosphate  (cytosol)
   Genes: M6_S346_k141_0_103 or M6_S346_k141_59_125 or M6_S346_k141_59_77
   MetaNetX MNXR96349

5. Phosphate butyryltransferase (PBUTT), EC 2.3.1.19
   Butanoyl-CoA + Phosphate <=> Butanoyl phosphate + Coenzyme A  (cytosol)
   Genes: M6_S346_k141_0_104 or M6_S346_k141_44_35 or M6_S346_k141_59_124
   Rhea 20892, 20893; KEGG R01174; MetaNetX MNXR102390

6. 3-Hydroxybutanoyl-CoA:NADP+ oxidoreductase (HBCO_nadp), EC 1.1.1.157, 1.1.1.35
   Acetoacetyl-CoA + H+ + Nicotinamide adenine dinucleotide phosphate - reduced <=> (S)-3-Hydroxybutanoyl-CoA + Nicotinamide adenine dinucleotide phosphate  (cytosol)
   Genes: M6_S346_k141_97_431
   Rhea 16197, 16198; KEGG R01976; MetaNetX MNXR100565

7. HCO3 equilibration reaction (HCO3E), EC 4.2.1.1
   CO2 + H2O <=> H+ + Bicarbonate  (cytosol)
   Genes: M6_S346_k141_91_139 (can also be spontaneous)
   Rhea 10748, 10749; KEGG R00132, R10092; MetaNetX MNXR100482

8. SAOR
   Diacetyl + Nicotinamide adenine dinucleotide - reduced + H+ => S-acetoin + Nicotinamide adenine dinucleotide  (cytosol)
   Genes: M6_S346_k141_97_329

9. SSAH
   2 H+ + Nicotinamide adenine dinucleotide - reduced + Succinic semialdehyde <=> 4-hydroxybutyrate + Nicotinamide adenine dinucleotide  (cytosol)
   Genes: M6_S346_k141_59_36

10. A4HBCT
   Acetyl-CoA + 4-hydroxybutyrate => 4-Hydroxybutanoyl-CoA + Acetate + H+  (cytosol)
   Genes: M6_S346_k141_59_37

11. 4-hydroxybutanoyl-CoA dehydratase (4HBCOAH)
   4-Hydroxybutanoyl-CoA => H2O + Vinylacetyl-CoA  (cytosol)
   Genes: M6_S346_k141_59_39
   KEGG R05337; MetaNetX MNXR95008

12. VACOAI_2
   4 H+ + Vinylacetyl-CoA <=> Crotonyl-CoA  (cytosol)
   Genes: M6_S346_k141_59_39

13. T2ECR
   Crotonoyl-CoA + H+ + Nicotinamide adenine dinucleotide phosphate - reduced => Butanoyl-CoA + Nicotinamide adenine dinucleotide phosphate  (cytosol)
   Genes: M6_S346_k141_7_53 or M6_S346_k141_97_435

14. BNOCA
   Butanoyl-CoA + H+ + Nicotinamide adenine dinucleotide phosphate - reduced => Butanal + Coenzyme A + Nicotinamide adenine dinucleotide phosphate  (cytosol)
   Genes: M6_S346_k141_7_21 or M6_S346_k141_95_59

15. Butanol synthase (BTS), EC 1.1.1.-
   Butanal + H+ + Nicotinamide adenine dinucleotide - reduced <=> 1-Butanol + Nicotinamide adenine dinucleotide  (cytosol)
   Genes: M6_S346_k141_7_21 or M6_S346_k141_94_179 or M6_S346_k141_95_59
   Rhea 33199, 33200; KEGG R03544; MetaNetX MNXR95728

16. Butanol synthase (NADPH) (BTS_nadph), EC 1.1.1.-, 1.1.1.1, 1.1.1.188, 1.1.1.2, 1.1.1.21
   Butanal + H+ + Nicotinamide adenine dinucleotide phosphate - reduced => 1-Butanol + Nicotinamide adenine dinucleotide phosphate  (cytosol)
   Genes: M6_S346_k141_7_21 or M6_S346_k141_95_106
   KEGG R03545; MetaNetX MNXR95729

17. Butyryl-coA reductase (NADH) (BTCOARx), EC 1.2.1.10, 1.2.1.57, 1.2.1.87
   Butanoyl-CoA + H+ + Nicotinamide adenine dinucleotide - reduced => Butanal + Coenzyme A + Nicotinamide adenine dinucleotide  (cytosol)
   Genes: M6_S346_k141_7_21 or M6_S346_k141_95_59
   Rhea 22968, 22969; KEGG R01172; MetaNetX MNXR96320

Genes: M6_S346_k141_59_39, M6_S346_k141_59_37, M6_S346_k141_6_17, M6_S346_k141_6_18, M6_S346_k141_6_19, M6_S346_k141_6_20, M6_S346_k141_97_329, M6_S346_k141_59_384, M6_S346_k141_7_21, M6_S346_k141_95_59, M6_S346_k141_94_179, M6_S346_k141_95_106, M6_S346_k141_0_103, M6_S346_k141_59_125, M6_S346_k141_59_77, M6_S346_k141_97_431, M6_S346_k141_91_139, M6_S346_k141_0_104, M6_S346_k141_44_35, M6_S346_k141_59_124, M6_S346_k141_59_36, M6_S346_k141_7_53, M6_S346_k141_97_435